guanosine ribonucleotides de novo biosynthesis in Acidaminococcus intestini
Subsystem of Generated by homology with MetaCyc database (JunGeng/Microbiota-D3), a genome-scale metabolic model of Acidaminococcus intestini. It holds 4 reactions and 4 genes.

- IMP + NAD+ + H2O <-> NADH + H+ + XMP in the system. IMP dehydrogenase;inosine-5'-monophosphate dehydrogenase;inosine 5'-monophosphate dehydrogenase (EC 1.1.1.205), encoded by NQ562_RS06080 [WP_009016089.1]. Rhea 11711; KEGG R01130.
- ATP + L-glutamine + H2O + XMP -> AMP + L-glutamate + GMP + diphosphate + 2 H+ in the system. GMP synthase;xanthosine-5'-phosphate:L-glutamine amido-ligase (AMP-forming) (EC 6.3.5.2), encoded by guaA [WP_009016357.1]. Rhea 11681; KEGG R01231.
- ATP + GMP <-> ADP + GDP in the system. GMP kinase;guanylate kinase (EC 2.7.4.8), encoded by gmk [WP_009016426.1]. Rhea 20780; KEGG R00332.
- ATP + GDP -> ADP + GTP in the system. GDP kinase (EC 2.7.4.6), encoded by NQ562_RS10130 [WP_009015368.1]. Rhea 27687; KEGG R00330.

Genes: NQ562_RS06080, gmk, guaA, NQ562_RS10130